A KEGG organism pathway
Organism: Penicillium psychrofluorescens (Eukaryotes > Fungi > Ascomycetes > Eurotiomycetes)
The steps and any description are KEGG's general ones. This genome's genes are matched to them by orthology.
Only part of this genome's gene assignments is listed here. (part 4 of 9)

## Reaction sequence 55 (genes listed for only part of it)
2. 3-Phospho-D-glycerate <=> 3-Phospho-D-glyceroyl phosphate. Reaction R01512 (pgkA), as in step 7 of reaction sequence 8.
3. 3-Phospho-D-glyceroyl phosphate <=> D-Glyceraldehyde 3-phosphate. Reaction R01061 (gpdA, PFLUO_LOCUS642), as in step 6 of reaction sequence 8.
4. D-Glyceraldehyde 3-phosphate <=> Glycerone phosphate. Reaction R01015 (PFLUO_LOCUS3907, PFLUO_LOCUS5081), as in step 5 of reaction sequence 8.
5. D-Glyceraldehyde 3-phosphate + Glycerone phosphate <=> D-Fructose 1,6-bisphosphate. Reaction R01068 (PFLUO_LOCUS2157, PFLUO_LOCUS2589, PFLUO_LOCUS6139, PFLUO_LOCUS6776), as in step 4 of reaction sequence 8.
6. D-Fructose 1,6-bisphosphate <=> D-Fructose 6-phosphate. Reaction R00762 (fbp1), as in step 8 of reaction sequence 14.
7. D-Fructose 6-phosphate + D-Glyceraldehyde 3-phosphate <=> D-Erythrose 4-phosphate + D-Xylulose 5-phosphate. Reaction R01067 (tktA), as in step 1 of reaction sequence 31.
8. D-Erythrose 4-phosphate + Glycerone phosphate <=> Sedoheptulose 1,7-bisphosphate. Sedoheptulose 1,7-bisphosphate <=> Glycerone phosphate + D-Erythrose 4-phosphate (R01829, EC 4.1.2.13). Catalysed by fructose-bisphosphate aldolase, class II: PFLUO_LOCUS2157, PFLUO_LOCUS2589, PFLUO_LOCUS6139, PFLUO_LOCUS6776.
9. From the product of step 7: D-Erythrose 4-phosphate + D-Fructose 6-phosphate <=> Sedoheptulose 7-phosphate + D-Glyceraldehyde 3-phosphate. Reaction R08575 (PFLUO_LOCUS5472, PFLUO_LOCUS6309, PFLUO_LOCUS7571), as in step 2 of reaction sequence 31.
10. From the product of step 8: Sedoheptulose 1,7-bisphosphate <=> Sedoheptulose 7-phosphate. Sedoheptulose 1,7-bisphosphate + H2O <=> Sedoheptulose 7-phosphate + Orthophosphate (R01845, EC 3.1.3.37). Catalysed by sedoheptulose-bisphosphatase: PFLUO_LOCUS7998 (300794226).
11. Sedoheptulose 7-phosphate + D-Glyceraldehyde 3-phosphate <=> D-Ribose 5-phosphate + D-Xylulose 5-phosphate. Reaction R01641 (tktA), as in step 3 of reaction sequence 31.
12. D-Ribose 5-phosphate <=> D-Ribulose 5-phosphate. Reaction R01056 (PFLUO_LOCUS7410, PFLUO_LOCUS3908), as in step 5 of reaction sequence 31.
13. From the product of step 11: D-Xylulose 5-phosphate <=> D-Ribulose 5-phosphate. Reaction R01529.
14. D-Ribulose 5-phosphate <=> D-Ribulose 1,5-bisphosphate. Reaction R01523.

## Reaction sequence 56 (genes listed for only part of it)
1. GTP <=> 2,5-Diamino-6-(5-phospho-D-ribosylamino)pyrimidin-4(3H)-one. GTP + 4 H2O <=> Formate + 2,5-Diamino-6-(5-phospho-D-ribosylamino)pyrimidin-4(3H)-one + 2 Orthophosphate (R00425, EC 3.5.4.25). Catalysed by GTP cyclohydrolase II: PFLUO_LOCUS5461 (300791409).
2. 2,5-Diamino-6-(5-phospho-D-ribosylamino)pyrimidin-4(3H)-one <=> 5-Amino-6-(5'-phosphoribosylamino)uracil. Reaction R03459.
3. 5-Amino-6-(5'-phosphoribosylamino)uracil <=> 5-Amino-6-(5'-phospho-D-ribitylamino)uracil. Reaction R03458.
4. 5-Amino-6-(5'-phospho-D-ribitylamino)uracil <=> 5-Amino-6-(1-D-ribitylamino)uracil. Reaction R07280.
5. New starting compound: D-Ribulose 5-phosphate <=> L-3,4-Dihydroxybutan-2-one 4-phosphate. D-Ribulose 5-phosphate <=> L-3,4-Dihydroxybutan-2-one 4-phosphate + Formate (R07281, EC 4.1.99.12). Catalysed by 3,4-dihydroxy 2-butanone 4-phosphate synthase: PFLUO_LOCUS8653 (300794955).
6. 5-Amino-6-(1-D-ribitylamino)uracil + L-3,4-Dihydroxybutan-2-one 4-phosphate <=> 6,7-Dimethyl-8-(D-ribityl)lumazine. 5-Amino-6-(1-D-ribitylamino)uracil + L-3,4-Dihydroxybutan-2-one 4-phosphate <=> 6,7-Dimethyl-8-(D-ribityl)lumazine + 2 H2O + Orthophosphate (R04457, EC 2.5.1.78). Catalysed by 6,7-dimethyl-8-ribityllumazine synthase: PFLUO_LOCUS1961 (300787521).
7. 6,7-Dimethyl-8-(D-ribityl)lumazine <=> Riboflavin. 2 6,7-Dimethyl-8-(D-ribityl)lumazine <=> Riboflavin + 5-Amino-6-(1-D-ribitylamino)uracil (R00066, EC 2.5.1.9). Catalysed by riboflavin synthase: PFLUO_LOCUS1844 (300787391).
8. Riboflavin <=> FMN. ATP + Riboflavin <=> ADP + FMN (R00549, EC 2.7.1.26). Catalysed by riboflavin kinase: fmn1 (300795619).
9. FMN <=> FAD. ATP + FMN <=> Diphosphate + FAD (R00161, EC 2.7.7.2). Catalysed by FAD synthetase: PFLUO_LOCUS7365 (300793524).

## Reaction sequence 57 (genes listed for only part of it)
1. D-Ribulose 1,5-bisphosphate <=> 2-Phosphoglycolate + 3-Phospho-D-glycerate. Reaction R03140.
2. 2-Phosphoglycolate <=> Glycolate. Reaction R01334.
3. Glycolate + Oxygen <=> Glyoxylate + Hydrogen peroxide. Reaction R00475.
4. Hydrogen peroxide => Oxygen. 2 Hydrogen peroxide <=> Oxygen + 2 H2O (R00009, EC 1.11.1.6). Catalysed by catalase: catA (300788436), PFLUO_LOCUS3130 (300788821), PFLUO_LOCUS3890 (300789664), PFLUO_LOCUS6704 (300792790), PFLUO_LOCUS7740 (300793941).
5. From the product of step 3: Glyoxylate + L-Glutamate <=> 2-Oxoglutarate + Glycine. Glycine + 2-Oxoglutarate <=> Glyoxylate + L-Glutamate (R00372, EC 2.6.1.44). Catalysed by alanine-glyoxylate transaminase / serine-glyoxylate transaminase / serine-pyruvate transaminase: PFLUO_LOCUS7753 (300793955).
  Alternative to step 5: Glyoxylate <=> Glycine. L-Alanine + Glyoxylate <=> Pyruvate + Glycine (R00369, EC 2.6.1.44). Catalysed by alanine-glyoxylate transaminase / serine-glyoxylate transaminase / serine-pyruvate transaminase: PFLUO_LOCUS7753.
6. Glycine <=> L-Serine. 5,10-Methylenetetrahydrofolate + Glycine + H2O <=> Tetrahydrofolate + L-Serine (R00945, EC 2.1.2.1). Catalysed by glycine hydroxymethyltransferase: PFLUO_LOCUS4431 (300790266), PFLUO_LOCUS9151 (300795509).
7. L-Serine + Glyoxylate <=> Hydroxypyruvate + Glycine (R00588, EC 2.6.1.45). Catalysed by alanine-glyoxylate transaminase / serine-glyoxylate transaminase / serine-pyruvate transaminase: PFLUO_LOCUS7753.
8. Hydroxypyruvate <=> D-Glycerate. Reaction R01388 or R01392.
9. D-Glycerate <=> 3-Phospho-D-glycerate. ATP + D-Glycerate <=> ADP + 3-Phospho-D-glycerate (R01514, EC 2.7.1.31). Catalysed by D-glycerate 3-kinase: PFLUO_LOCUS3692 (300789444), PFLUO_LOCUS644 (300792496).
10. From the product of step 7: Glycine <=> Ammonia. Glycine + Tetrahydrofolate + NAD+ <=> 5,10-Methylenetetrahydrofolate + Ammonia + CO2 + NADH + H+ (R01221, EC 1.4.1.27). Catalysed by dihydrolipoyl dehydrogenase: PFLUO_LOCUS486; glycine cleavage system T protein (aminomethyltransferase): PFLUO_LOCUS5250 (300791175); glycine cleavage system H protein: PFLUO_LOCUS5376 (300791314).

## Reaction sequence 58 (genes listed for only part of it)
1. L-Glutamyl-tRNA(Glu) <=> (S)-4-Amino-5-oxopentanoate. Reaction R04109.
2. (S)-4-Amino-5-oxopentanoate <=> 5-Aminolevulinate. Reaction R02272.
3. 5-Aminolevulinate <=> Porphobilinogen. Reaction R00036 (PFLUO_LOCUS4222), as in step 2 of reaction sequence 15.
4. Porphobilinogen <=> Hydroxymethylbilane. Reaction R00084 (PFLUO_LOCUS5176), as in step 3 of reaction sequence 15.
5. Hydroxymethylbilane <=> Uroporphyrinogen III. Reaction R03165 (PFLUO_LOCUS8705), as in step 4 of reaction sequence 15.
6. Uroporphyrinogen III <=> Precorrin 2. 2 S-Adenosyl-L-methionine + Uroporphyrinogen III <=> 2 S-Adenosyl-L-homocysteine + Precorrin 2 (R03194, EC 2.1.1.107). Catalysed by uroporphyrin-III C-methyltransferase: PFLUO_LOCUS693 (300793040).
7. Precorrin 2 <=> Sirohydrochlorin. Precorrin 2 + NAD+ <=> Sirohydrochlorin + NADH + H+ (R03947, EC 1.3.1.76). Catalysed by precorrin-2 dehydrogenase / sirohydrochlorin ferrochelatase: PFLUO_LOCUS8340 (300794608).
8. Sirohydrochlorin <=> Siroheme. Siroheme + 2 H+ <=> Fe2+ + Sirohydrochlorin (R02864, EC 4.99.1.4). Catalysed by precorrin-2 dehydrogenase / sirohydrochlorin ferrochelatase: PFLUO_LOCUS8340.

## Reaction sequence 59 (genes listed for only part of it)
1. L-Glutamyl-tRNA(Glu) <=> (S)-4-Amino-5-oxopentanoate. Reaction R04109.
2. (S)-4-Amino-5-oxopentanoate <=> 5-Aminolevulinate. Reaction R02272.
3. 5-Aminolevulinate <=> Porphobilinogen. Reaction R00036 (PFLUO_LOCUS4222), as in step 2 of reaction sequence 15.
4. Porphobilinogen <=> Hydroxymethylbilane. Reaction R00084 (PFLUO_LOCUS5176), as in step 3 of reaction sequence 15.
5. Hydroxymethylbilane <=> Uroporphyrinogen III. Reaction R03165 (PFLUO_LOCUS8705), as in step 4 of reaction sequence 15.
6. Uroporphyrinogen III <=> Coproporphyrinogen III. Reaction R03197 (PFLUO_LOCUS7210), as in step 5 of reaction sequence 15.
7. Coproporphyrinogen III <=> Coproporphyrin III. Coproporphyrinogen III + 3 Oxygen <=> Coproporphyrin III + 3 Hydrogen peroxide (R04178, EC 1.3.3.15). Catalysed by protoporphyrinogen/coproporphyrinogen III oxidase: hem14.
8. Coproporphyrin III <=> Fe-coproporphyrin III. Fe-coproporphyrin III + 2 H+ <=> Coproporphyrin III + Fe2+ (R11329, EC 4.99.1.9). Catalysed by protoporphyrin/coproporphyrin ferrochelatase: PFLUO_LOCUS6207.
9. Fe-coproporphyrin III <=> Heme. Reaction R11522.

## Reaction sequence 60 (genes listed for only part of it)
1. AMP <=> IMP. AMP + H2O <=> IMP + Ammonia (R00181, EC 3.5.4.6). Catalysed by AMP deaminase: PFLUO_LOCUS4217 (300790028).
2. IMP <=> Inosine. IMP + H2O <=> Inosine + Orthophosphate (R01126, EC 3.1.3.99, 3.1.3.-). Catalysed by IMP and pyridine-specific 5'-nucleotidase: isn1 (300791811).
3. From the substrate of step 1: AMP <=> Adenosine. Reaction R00183.
4. Adenosine <=> Inosine. Reaction R01560.
5. Inosine <=> Hypoxanthine. Reaction R01863.
6. Hypoxanthine <=> Xanthine. Hypoxanthine + NAD+ + H2O <=> Xanthine + NADH + H+ (R01768, EC 1.17.1.4). Catalysed by xanthine dehydrogenase/oxidase: PFLUO_LOCUS9052 (300795399). Alternatively: Hypoxanthine + Oxygen + H2O <=> Xanthine + Hydrogen peroxide (R01769, EC 1.17.3.2). Catalysed by xanthine dehydrogenase/oxidase: PFLUO_LOCUS9052.
7. Xanthine <=> Urate. Xanthine + NAD+ + H2O <=> Urate + NADH + H+ (R02103, EC 1.17.1.4). Catalysed by xanthine dehydrogenase/oxidase: PFLUO_LOCUS9052. Alternatively: Xanthine + H2O + Oxygen <=> Urate + Hydrogen peroxide (R02107, EC 1.17.3.2). Catalysed by xanthine dehydrogenase/oxidase: PFLUO_LOCUS9052.

## Reaction sequence 61 (genes listed for only part of it)
1. L-Tryptophan <=> L-Formylkynurenine. L-Tryptophan + Oxygen <=> L-Formylkynurenine (R00678, EC 1.13.11.52). Catalysed by indoleamine 2,3-dioxygenase: PFLUO_LOCUS2179 (300787763), PFLUO_LOCUS3501 (300789233), PFLUO_LOCUS4645 (300790503).
2. L-Formylkynurenine <=> L-Kynurenine. Reaction R01959.
3. L-Kynurenine <=> 3-Hydroxy-L-kynurenine. Reaction R01960.
4. 3-Hydroxy-L-kynurenine <=> 3-Hydroxyanthranilate. 3-Hydroxy-L-kynurenine + H2O <=> 3-Hydroxyanthranilate + L-Alanine (R02668, EC 3.7.1.3). Catalysed by kynureninase: bna5-1 (300789588), PFLUO_LOCUS4644 (300790502).
5. 3-Hydroxyanthranilate <=> 2-Amino-3-carboxymuconate semialdehyde. 3-Hydroxyanthranilate + Oxygen <=> 2-Amino-3-carboxymuconate semialdehyde (R02665, EC 1.13.11.6). Catalysed by 3-hydroxyanthranilate 3,4-dioxygenase: PFLUO_LOCUS2012 (300787579), PFLUO_LOCUS6661 (300792742).
6. 2-Amino-3-carboxymuconate semialdehyde <=> Quinolinate. Quinolinate + H2O <=> 2-Amino-3-carboxymuconate semialdehyde (R04293). Non-enzymatic.
7. Quinolinate <=> Nicotinate D-ribonucleotide. Nicotinate D-ribonucleotide + Diphosphate + CO2 <=> Quinolinate + 5-Phospho-alpha-D-ribose 1-diphosphate (R03348, EC 2.4.2.19). Catalysed by nicotinate-nucleotide pyrophosphorylase (carboxylating): PFLUO_LOCUS806 (300794296).
8. Nicotinate D-ribonucleotide <=> Deamino-NAD+. ATP + Nicotinate D-ribonucleotide <=> Diphosphate + Deamino-NAD+ (R03005, EC 2.7.7.1, 2.7.7.18). Catalysed by nicotinamide mononucleotide adenylyltransferase: PFLUO_LOCUS3027 (300788706); nicotinamide-nucleotide adenylyltransferase: PFLUO_LOCUS8100 (300794342).
9. Deamino-NAD+ <=> NAD+. ATP + Deamino-NAD+ + L-Glutamine + H2O <=> AMP + Diphosphate + NAD+ + L-Glutamate (R00257, EC 6.3.5.1). Catalysed by NAD+ synthase (glutamine-hydrolysing): PFLUO_LOCUS5544 (300791501).

## Reaction sequence 62 (genes listed for only part of it)
1. L-Tryptophan <=> L-Formylkynurenine. Reaction R00678 (PFLUO_LOCUS2179, PFLUO_LOCUS3501, PFLUO_LOCUS4645), as in step 1 of reaction sequence 61.
2. L-Formylkynurenine <=> L-Kynurenine. Reaction R01959.
3. L-Kynurenine <=> 3-Hydroxy-L-kynurenine. Reaction R01960.
4. 3-Hydroxy-L-kynurenine <=> 3-Hydroxyanthranilate. Reaction R02668 (bna5-1, PFLUO_LOCUS4644), as in step 4 of reaction sequence 61.
5. 3-Hydroxyanthranilate <=> 2-Amino-3-carboxymuconate semialdehyde. Reaction R02665 (PFLUO_LOCUS2012, PFLUO_LOCUS6661), as in step 5 of reaction sequence 61.
6. 2-Amino-3-carboxymuconate semialdehyde <=> 2-Aminomuconate semialdehyde. 2-Amino-3-carboxymuconate semialdehyde <=> 2-Aminomuconate semialdehyde + CO2 (R04323, EC 4.1.1.45). Catalysed by aminocarboxymuconate-semialdehyde decarboxylase: PFLUO_LOCUS6662 (300792743).
7. 2-Aminomuconate semialdehyde <=> 2-Aminomuconate. 2-Aminomuconate semialdehyde + NAD+ + H2O <=> 2-Aminomuconate + H+ + NADH (R03889, EC 1.2.1.32). Catalysed by aminomuconate-semialdehyde dehydrogenase: PFLUO_LOCUS6663 (300792744).

## Reaction sequence 63 (genes listed for only part of it)
1. L-Tyrosine <=> 3-(4-Hydroxyphenyl)pyruvate. Reaction R00734 (PFLUO_LOCUS956, PFLUO_LOCUS2359, PFLUO_LOCUS2802, PFLUO_LOCUS3273, PFLUO_LOCUS3731, PFLUO_LOCUS6642, PFLUO_LOCUS336), as in step 3 of reaction sequence 36. Alternatively: L-Tyrosine + H2O + Oxygen <=> 3-(4-Hydroxyphenyl)pyruvate + Ammonia + Hydrogen peroxide (R00729, EC 1.4.3.2). Catalysed by L-amino-acid oxidase: PFLUO_LOCUS4400 (300790232).
2. 3-(4-Hydroxyphenyl)pyruvate <=> Homogentisate. Reaction R02521.
3. Homogentisate <=> 4-Maleylacetoacetate. Homogentisate + Oxygen <=> 4-Maleylacetoacetate (R02519, EC 1.13.11.5). Catalysed by homogentisate 1,2-dioxygenase: hmgA (300788669), PFLUO_LOCUS6995 (300793112), PFLUO_LOCUS7381 (300793542).
4. 4-Maleylacetoacetate <=> 4-Fumarylacetoacetate (R03181, EC 5.2.1.2). Catalysed by maleylacetoacetate isomerase: maiA (300788671).
5. 4-Fumarylacetoacetate <=> Acetoacetate + Fumarate. Acetoacetate + Fumarate <=> 4-Fumarylacetoacetate + H2O (R01364, EC 3.7.1.2). Catalysed by fumarylacetoacetase: fahA (300788670), PFLUO_LOCUS5689 (300791661).

## Reaction sequence 64
1. L-Valine <=> 3-Methyl-2-oxobutanoic acid. Reaction R01214 (PFLUO_LOCUS103, PFLUO_LOCUS3823, PFLUO_LOCUS62, PFLUO_LOCUS8468), as in step 5 of reaction sequence 6.
2. 3-Methyl-2-oxobutanoic acid <=> 2-Dehydropantoate. 5,10-Methylenetetrahydrofolate + 3-Methyl-2-oxobutanoic acid + H2O <=> Tetrahydrofolate + 2-Dehydropantoate (R01226, EC 2.1.2.11). Catalysed by 3-methyl-2-oxobutanoate hydroxymethyltransferase: PFLUO_LOCUS75 (300793673).
3. 2-Dehydropantoate <=> (R)-Pantoate. (R)-Pantoate + NADP+ <=> 2-Dehydropantoate + NADPH + H+ (R02472, EC 1.1.1.169). Catalysed by 2-dehydropantoate 2-reductase: PFLUO_LOCUS721 (300793352).
4. New starting compound: L-Aspartate <=> beta-Alanine. L-Aspartate <=> beta-Alanine + CO2 (R00489, EC 4.1.1.15). Catalysed by glutamate decarboxylase: PFLUO_LOCUS4628, PFLUO_LOCUS8604.
5. (R)-Pantoate + beta-Alanine <=> Pantothenate. ATP + (R)-Pantoate + beta-Alanine <=> AMP + Diphosphate + Pantothenate (R02473, EC 6.3.2.1). Catalysed by pantoate--beta-alanine ligase: PFLUO_LOCUS4815 (300790692).

## Reaction sequence 65 (genes listed for only part of it)
1. Xanthine <=> Urate. Reaction R02103 (PFLUO_LOCUS9052), as in step 7 of reaction sequence 60. Alternatively: Reaction R02107 (PFLUO_LOCUS9052), as in step 7 of reaction sequence 60.
2. Urate <=> 5-Hydroxyisourate. Urate + Oxygen + H2O <=> 5-Hydroxyisourate + Hydrogen peroxide (R02106, EC 1.7.3.3). Catalysed by urate oxidase: PFLUO_LOCUS3855 (300789625).
3. 5-Hydroxyisourate <=> 5-Hydroxy-2-oxo-4-ureido-2,5-dihydro-1H-imidazole-5-carboxylate. 5-Hydroxyisourate + H2O <=> 5-Hydroxy-2-oxo-4-ureido-2,5-dihydro-1H-imidazole-5-carboxylate (R06601, EC 3.5.2.17). Catalysed by 5-hydroxyisourate hydrolase: PFLUO_LOCUS6733 (300792822).
4. 5-Hydroxy-2-oxo-4-ureido-2,5-dihydro-1H-imidazole-5-carboxylate <=> (S)-Allantoin. Reaction R06604.
5. (S)-Allantoin <=> Allantoate. (S)-Allantoin + H2O <=> Allantoate (R02425, EC 3.5.2.5). Catalysed by allantoinase: PFLUO_LOCUS4527 (300790372).
6. Allantoate <=> Urea. Reaction R02422.

## Reaction sequence 66
1. 3-Methyl-2-oxobutanoic acid <=> 2-Dehydropantoate. Reaction R01226 (PFLUO_LOCUS75), as in step 2 of reaction sequence 64.
2. 2-Dehydropantoate <=> (R)-Pantoate. Reaction R02472 (PFLUO_LOCUS721), as in step 3 of reaction sequence 64.
3. New starting compound: Spermine <=> 3-Aminopropanal. Spermine + Oxygen + H2O <=> Spermidine + 3-Aminopropanal + Hydrogen peroxide (R09076, EC 1.5.3.16). Catalysed by polyamine oxidase: PFLUO_LOCUS1507 (300787017).
4. 3-Aminopropanal <=> beta-Alanine. 3-Aminopropanal + NAD+ + H2O <=> beta-Alanine + NADH + H+ (R00904, EC 1.2.1.3). Catalysed by aldehyde dehydrogenase (NAD+): PFLUO_LOCUS134 (300786831), PFLUO_LOCUS1831 (300787377), PFLUO_LOCUS2202 (300787790), PFLUO_LOCUS3222 (300788923), PFLUO_LOCUS3696 (300789448), PFLUO_LOCUS6773 (300792866), PFLUO_LOCUS7325 (300793480), PFLUO_LOCUS7931 (300794153), PFLUO_LOCUS8245 (300794502), PFLUO_LOCUS9336 (300795714).
5. (R)-Pantoate + beta-Alanine <=> Pantothenate. Reaction R02473 (PFLUO_LOCUS4815), as in step 5 of reaction sequence 64.

## Reaction sequence 67 (genes listed for only part of it)
1. L-Glutamate <=> N-Acetyl-L-glutamate. Acetyl-CoA + L-Glutamate <=> CoA + N-Acetyl-L-glutamate (R00259, EC 2.3.1.1). Catalysed by amino-acid N-acetyltransferase: arg2 (300789748).
2. N-Acetyl-L-glutamate <=> N-Acetyl-L-glutamate 5-phosphate. ATP + N-Acetyl-L-glutamate <=> ADP + N-Acetyl-L-glutamate 5-phosphate (R02649, EC 2.7.2.8). Catalysed by N-acetyl-gamma-glutamyl-phosphate reductase / acetylglutamate kinase: argEF (300788900).
3. N-Acetyl-L-glutamate 5-phosphate <=> N-Acetyl-L-glutamate 5-semialdehyde. N-Acetyl-L-glutamate 5-semialdehyde + Orthophosphate + NADP+ <=> N-Acetyl-L-glutamate 5-phosphate + NADPH + H+ (R03443, EC 1.2.1.38). Catalysed by N-acetyl-gamma-glutamyl-phosphate reductase / acetylglutamate kinase: argEF.
4. N-Acetyl-L-glutamate 5-semialdehyde <=> N-Acetylornithine. N-Acetylornithine + 2-Oxoglutarate <=> N-Acetyl-L-glutamate 5-semialdehyde + L-Glutamate (R02283, EC 2.6.1.11). Catalysed by acetylornithine aminotransferase: PFLUO_LOCUS4078 (300789873).
5. N-Acetylornithine <=> L-Ornithine. Reaction R00669 or R02282.

## Reaction sequence 68 (genes listed for only part of it)
1. D-Glucose 1-phosphate <=> UDP-glucose. Reaction R00289 (ugp1), as in step 3 of reaction sequence 40.
2. UDP-glucose <=> UDP-glucuronate. UDP-glucose + H2O + 2 NAD+ <=> UDP-glucuronate + 2 NADH + 2 H+ (R00286, EC 1.1.1.22). Catalysed by UDPglucose 6-dehydrogenase: ugd1 (300786785).
3. UDP-glucuronate <=> beta-D-Glucuronoside. Reaction R01383.
4. beta-D-Glucuronoside <=> D-Glucuronate. Reaction R01478.
5. D-Glucuronate <=> L-Gulonate. L-Gulonate + NADP+ <=> D-Glucuronate + NADPH + H+ (R01481, EC 1.1.1.2). Catalysed by alcohol dehydrogenase (NADP+): PFLUO_LOCUS1790 (300787331), PFLUO_LOCUS3489 (300789218), PFLUO_LOCUS453 (300790375), PFLUO_LOCUS5623 (300791589), PFLUO_LOCUS6143 (300792167), PFLUO_LOCUS7704 (300793901).
6. L-Gulonate <=> L-Gulono-1,4-lactone. L-Gulono-1,4-lactone + H2O <=> L-Gulonate (R02933, EC 3.1.1.17). Catalysed by gluconolactonase: PFLUO_LOCUS2295 (300787892), PFLUO_LOCUS8281 (300794542).
7. L-Gulono-1,4-lactone => Ascorbate. Reaction R03184 then R00647 or R10053.

## Reaction sequence 69
1. Acetyl-CoA <=> Malonyl-CoA. ATP + Acetyl-CoA + HCO3- <=> ADP + Orthophosphate + Malonyl-CoA (R00742, EC 6.4.1.2). Catalysed by acetyl-CoA carboxylase / biotin carboxylase 1: PFLUO_LOCUS9456 (300795847).
2. Malonyl-CoA <=> Malonyl-[acyl-carrier protein]. Malonyl-CoA + Acyl-carrier protein <=> CoA + Malonyl-[acyl-carrier protein] (R01626, EC 2.3.1.86). Catalysed by fatty acid synthase subunit beta, fungi type: PFLUO_LOCUS858.
3. From the substrate of step 1: Acetyl-CoA <=> Acetyl-[acyl-carrier protein]. Acetyl-CoA + Acyl-carrier protein <=> CoA + Acetyl-[acyl-carrier protein] (R01624, EC 2.3.1.86). Catalysed by fatty acid synthase subunit beta, fungi type: PFLUO_LOCUS858.
4. Acetyl-[acyl-carrier protein] + Malonyl-[acyl-carrier protein] <=> Acetoacetyl-[acp]. Reaction R04355 (PFLUO_LOCUS9316), as in step 1 of reaction sequence 2.

## Reaction sequence 70 (genes listed for only part of it)
1. (6Z,9Z,12Z,15Z,18Z,21Z)-Tetracosahexaenoyl-CoA => (2E,6Z,9Z,12Z,15Z,18Z,21Z)-Tetracosaheptaenoyl-CoA. (6Z,9Z,12Z,15Z,18Z,21Z)-Tetracosahexaenoyl-CoA + Oxygen <=> (2E,6Z,9Z,12Z,15Z,18Z,21Z)-Tetracosaheptaenoyl-CoA + Hydrogen peroxide (R07934, EC 1.3.3.6). Catalysed by acyl-CoA oxidase: PFLUO_LOCUS8498.
2. (2E,6Z,9Z,12Z,15Z,18Z,21Z)-Tetracosaheptaenoyl-CoA => (3R,6Z,9Z,12Z,15Z,18Z,21Z)-3-Hydroxytetracosahexaenoyl-CoA. Reaction R07935.
3. (3R,6Z,9Z,12Z,15Z,18Z,21Z)-3-Hydroxytetracosahexaenoyl-CoA => (6Z,9Z,12Z,15Z,18Z,21Z)-3-Oxotetracosahexaenoyl-CoA. Reaction R07936.
4. (6Z,9Z,12Z,15Z,18Z,21Z)-3-Oxotetracosahexaenoyl-CoA => (4Z,7Z,10Z,13Z,16Z,19Z)-Docosahexaenoyl-CoA. (4Z,7Z,10Z,13Z,16Z,19Z)-Docosahexaenoyl-CoA + Acetyl-CoA <=> CoA + (6Z,9Z,12Z,15Z,18Z,21Z)-3-Oxotetracosahexaenoyl-CoA (R07937, EC 2.3.1.16, 2.3.1.176). Catalysed by acetyl-CoA acyltransferase 1: PFLUO_LOCUS2734, PFLUO_LOCUS9416; sterol carrier protein 2: PFLUO_LOCUS4144 (300789947), PFLUO_LOCUS8267 (300794526).
5. New starting compound: (6Z,9Z,12Z,15Z,18Z)-Tetracosapentaenoyl-CoA => (2E,6Z,9Z,12Z,15Z,18Z)-Tetracosahexaenoyl-CoA. (6Z,9Z,12Z,15Z,18Z)-Tetracosapentaenoyl-CoA + Oxygen <=> (2E,6Z,9Z,12Z,15Z,18Z)-Tetracosahexaenoyl-CoA + Hydrogen peroxide (R07950, EC 1.3.3.6). Catalysed by acyl-CoA oxidase: PFLUO_LOCUS8498.
6. (2E,6Z,9Z,12Z,15Z,18Z)-Tetracosahexaenoyl-CoA => (3R,6Z,9Z,12Z,15Z,18Z)-3-Hydroxytetracosapentaenoyl-CoA. Reaction R07951.
7. (3R,6Z,9Z,12Z,15Z,18Z)-3-Hydroxytetracosapentaenoyl-CoA => (6Z,9Z,12Z,15Z,18Z)-3-Oxotetracosapentaenoyl-CoA. Reaction R07952.
8. (6Z,9Z,12Z,15Z,18Z)-3-Oxotetracosapentaenoyl-CoA => (4Z,7Z,10Z,13Z,16Z)-Docosapentaenoyl-CoA. (4Z,7Z,10Z,13Z,16Z)-Docosapentaenoyl-CoA + Acetyl-CoA <=> CoA + (6Z,9Z,12Z,15Z,18Z)-3-Oxotetracosapentaenoyl-CoA (R07953, EC 2.3.1.16, 2.3.1.176). Catalysed by acetyl-CoA acyltransferase 1: PFLUO_LOCUS2734, PFLUO_LOCUS9416; sterol carrier protein 2: PFLUO_LOCUS4144, PFLUO_LOCUS8267.

## Reaction sequence 71
1. Chorismate <=> Prephenate. Reaction R01715 (PFLUO_LOCUS5027), as in step 1 of reaction sequence 35.
2. Prephenate <=> L-Arogenate. Oxaloacetate + L-Arogenate <=> L-Aspartate + Prephenate (R01731, EC 2.6.1.78). Catalysed by bifunctional aspartate aminotransferase and glutamate/aspartate-prephenate aminotransferase: PFLUO_LOCUS336. Alternatively: L-Arogenate + 2-Oxoglutarate <=> Prephenate + L-Glutamate (R07276, EC 2.6.1.79). Catalysed by bifunctional aspartate aminotransferase and glutamate/aspartate-prephenate aminotransferase: PFLUO_LOCUS336.
3. L-Arogenate <=> L-Phenylalanine. L-Arogenate <=> L-Phenylalanine + H2O + CO2 (R00691, EC 4.2.1.51). Catalysed by prephenate dehydratase: PFLUO_LOCUS8404.

## Reaction sequence 72 (genes listed for only part of it)
1. UDP <=> dUDP. Reaction R02018 (PFLUO_LOCUS8192, PFLUO_LOCUS4956), as in step 7 of reaction sequence 13.
2. dUDP <=> dUTP. Reaction R02331 (PFLUO_LOCUS5562), as in step 8 of reaction sequence 13.
3. dUTP <=> dUMP. Reaction R02100.
4. dUMP <=> dTMP. Reaction R02101 or R06613.
5. dTMP <=> dTDP. ATP + dTMP <=> ADP + dTDP (R02094, EC 2.7.4.9). Catalysed by dTMP kinase: PFLUO_LOCUS5556 (300791514).
6. dTDP <=> dTTP. ATP + dTDP <=> ADP + dTTP (R02093, EC 2.7.4.6). Catalysed by nucleoside-diphosphate kinase: PFLUO_LOCUS5562.

## Reaction sequence 73 (genes listed for only part of it)
1. Betaine <=> N,N-Dimethylglycine. Reaction R13016.
2. N,N-Dimethylglycine <=> Sarcosine. N,N-Dimethylglycine + Tetrahydrofolate + Oxygen <=> Sarcosine + 5,10-Methylenetetrahydrofolate + Hydrogen peroxide (R01564, EC 1.5.3.10). Catalysed by dimethylglycine oxidase: PFLUO_LOCUS2201 (300787789).
3. Sarcosine <=> Glycine. Sarcosine + H2O + Oxygen <=> Glycine + Formaldehyde + Hydrogen peroxide (R00610, EC 1.5.3.1). Catalysed by sarcosine oxidase / L-pipecolate oxidase: PFLUO_LOCUS2709 (300788352), PFLUO_LOCUS2927 (300788594), PFLUO_LOCUS4492 (300790333), PFLUO_LOCUS494 (300790830), PFLUO_LOCUS8315 (300794580).
4. Glycine <=> L-Serine. Reaction R00945 (PFLUO_LOCUS4431, PFLUO_LOCUS9151), as in step 6 of reaction sequence 57.
5. L-Serine <=> Pyruvate. L-Serine <=> Pyruvate + Ammonia (R00220, EC 4.3.1.17, 4.3.1.19). Catalysed by threonine dehydratase: PFLUO_LOCUS2169 (300787752), PFLUO_LOCUS8005 (300794236); L-serine/L-threonine ammonia-lyase: PFLUO_LOCUS1860 (300787409), PFLUO_LOCUS8038 (300794272).

## Reaction sequence 74 (genes listed for only part of it)
1. IMP <=> Xanthosine 5'-phosphate. Reaction R01130.
2. Xanthosine 5'-phosphate <=> GMP. ATP + Xanthosine 5'-phosphate + Ammonia <=> AMP + Diphosphate + GMP (R01230, EC 6.3.5.2). Catalysed by GMP synthase (glutamine-hydrolysing): gua1 (300790365). Alternatively: ATP + Xanthosine 5'-phosphate + L-Glutamine + H2O <=> AMP + Diphosphate + GMP + L-Glutamate (R01231, EC 6.3.5.2). Catalysed by GMP synthase (glutamine-hydrolysing): gua1.
3. GMP <=> GDP. Reaction R00332.
4. GDP <=> GTP. ATP + GDP <=> ADP + GTP (R00330, EC 2.7.4.6). Catalysed by nucleoside-diphosphate kinase: PFLUO_LOCUS5562.

## Reaction sequence 75 (genes listed for only part of it)
1. 1-Phosphatidyl-D-myo-inositol <=> 1-Phosphatidyl-1D-myo-inositol 4-phosphate. ATP + 1-Phosphatidyl-D-myo-inositol <=> ADP + 1-Phosphatidyl-1D-myo-inositol 4-phosphate (R03361, EC 2.7.1.67). Catalysed by phosphatidylinositol 4-kinase A: stt4 (300787544).
2. 1-Phosphatidyl-1D-myo-inositol 4-phosphate <=> 1-Phosphatidyl-D-myo-inositol 4,5-bisphosphate. ATP + 1-Phosphatidyl-1D-myo-inositol 4-phosphate <=> ADP + 1-Phosphatidyl-D-myo-inositol 4,5-bisphosphate (R03469, EC 2.7.1.68). Catalysed by 1-phosphatidylinositol-4-phosphate 5-kinase: PFLUO_LOCUS752 (300793696).
3. 1-Phosphatidyl-D-myo-inositol 4,5-bisphosphate <=> D-myo-Inositol 1,4,5-trisphosphate. 1-Phosphatidyl-D-myo-inositol 4,5-bisphosphate + H2O <=> D-myo-Inositol 1,4,5-trisphosphate + 1,2-Diacyl-sn-glycerol (R03435, EC 3.1.4.11). Catalysed by phosphatidylinositol phospholipase C, delta: PFLUO_LOCUS5994 (300792000).
4. D-myo-Inositol 1,4,5-trisphosphate <=> 1D-myo-Inositol 1,3,4,5-tetrakisphosphate. Reaction R03433.

## Reaction sequence 76 (genes listed for only part of it)
1. Pantothenate <=> D-4'-Phosphopantothenate. ATP + Pantothenate <=> ADP + D-4'-Phosphopantothenate (R03018, EC 2.7.1.33). Catalysed by type II pantothenate kinase: PFLUO_LOCUS245 (300788064).
2. D-4'-Phosphopantothenate <=> (R)-4'-Phosphopantothenoyl-L-cysteine. ATP + D-4'-Phosphopantothenate + L-Cysteine <=> AMP + Diphosphate + (R)-4'-Phosphopantothenoyl-L-cysteine (R04230, EC 6.3.2.51). Catalysed by phosphopantothenate---cysteine ligase (ATP): PFLUO_LOCUS250 (300788120).
3. (R)-4'-Phosphopantothenoyl-L-cysteine <=> Pantetheine 4'-phosphate. (R)-4'-Phosphopantothenoyl-L-cysteine <=> Pantetheine 4'-phosphate + CO2 (R03269, EC 4.1.1.36). Catalysed by phosphopantothenoylcysteine decarboxylase: PFLUO_LOCUS8446 (300794725).
4. Pantetheine 4'-phosphate <=> Dephospho-CoA. Reaction R03035.
5. Dephospho-CoA <=> CoA. Reaction R00130.

## Reaction sequence 77 (genes listed for only part of it)
1. Glycine + Lipoylprotein <=> [Protein]-S8-aminomethyldihydrolipoyllysine + CO2. Reaction R03425.
2. [Protein]-S8-aminomethyldihydrolipoyllysine + Tetrahydrofolate <=> Dihydrolipoylprotein + 5,10-Methylenetetrahydrofolate + Ammonia (R04125, EC 2.1.2.10). Catalysed by glycine cleavage system T protein (aminomethyltransferase): PFLUO_LOCUS5250.
3. Dihydrolipoylprotein <=> Lipoylprotein. Dihydrolipoylprotein + NAD+ <=> Lipoylprotein + NADH + H+ (R03815, EC 1.8.1.4). Catalysed by dihydrolipoyl dehydrogenase: PFLUO_LOCUS486.
4. From the substrate of step 2: Glycine + Tetrahydrofolate <=> Ammonia + 5,10-Methylenetetrahydrofolate. Reaction R01221 (PFLUO_LOCUS486, PFLUO_LOCUS5250, PFLUO_LOCUS5376), as in step 10 of reaction sequence 57.

## Reaction sequence 78 (genes listed for only part of it)
1. D-Galactose <=> alpha-D-Galactose (R10619, EC 5.1.3.3). Catalysed by aldose 1-epimerase: PFLUO_LOCUS1682 (300787211), PFLUO_LOCUS768 (300793873), PFLUO_LOCUS805 (300794285).
2. alpha-D-Galactose <=> alpha-D-Galactose 1-phosphate. ATP + alpha-D-Galactose <=> ADP + alpha-D-Galactose 1-phosphate (R01092, EC 2.7.1.6). Catalysed by galactokinase: PFLUO_LOCUS6845 (300792946).
3. alpha-D-Galactose 1-phosphate + UDP-glucose <=> UDP-alpha-D-galactose + D-Glucose 1-phosphate. Reaction R00955.
4. UDP-alpha-D-galactose <=> UDP-glucose. UDP-glucose <=> UDP-alpha-D-galactose (R00291, EC 5.1.3.2). Catalysed by UDP-glucose 4-epimerase: PFLUO_LOCUS4788 (300790661).

## Reaction sequence 79 (genes listed for only part of it)
1. L-Ornithine <=> L-Glutamate 5-semialdehyde. L-Ornithine + 2-Oxoglutarate <=> L-Glutamate 5-semialdehyde + L-Glutamate (R00667, EC 2.6.1.13). Catalysed by ornithine--oxo-acid transaminase: car2 (300794055).
2. L-Glutamate 5-semialdehyde <=> (S)-1-Pyrroline-5-carboxylate. L-Glutamate 5-semialdehyde <=> (S)-1-Pyrroline-5-carboxylate + H2O (R03314). Non-enzymatic.
3. (S)-1-Pyrroline-5-carboxylate <=> L-Proline. L-Proline + NAD+ <=> (S)-1-Pyrroline-5-carboxylate + NADH + H+ (R01248, EC 1.5.1.2). Catalysed by pyrroline-5-carboxylate reductase: PFLUO_LOCUS3282, PFLUO_LOCUS7059, PFLUO_LOCUS9603. Alternatively: Reaction R01251 (PFLUO_LOCUS3282, PFLUO_LOCUS7059, PFLUO_LOCUS9603), as in step 4 of reaction sequence 38.
4. L-Proline <=> (S)-1-Pyrroline-5-carboxylate. Reaction R01253.

## Reaction sequence 80 (genes listed for only part of it)
1. (R)-Mevalonate <=> Mevalonyl-CoA (R13751). Catalysed by mevalonyl-CoA ligase: sidI (300786797).
2. Mevalonyl-CoA <=> Anhydromevalonyl-CoA. Mevalonyl-CoA <=> Anhydromevalonyl-CoA + H2O (R13752). Catalysed by mevalonyl-CoA hydratase: sidH (300795078).
3. New starting compound: L-Ornithine <=> N5-Hydroxy-L-ornithine. L-Ornithine + NADH + H+ + Oxygen <=> N5-Hydroxy-L-ornithine + NAD+ + H2O (R10790, EC 1.14.13.196). Catalysed by L-ornithine N5-monooxygenase: PFLUO_LOCUS9165 (300795524). Alternatively: L-Ornithine + NADPH + H+ + Oxygen <=> N5-Hydroxy-L-ornithine + NADP+ + H2O (R10789, EC 1.14.13.195, 1.14.13.196). Catalysed by L-ornithine N5-monooxygenase: PFLUO_LOCUS9165.
4. Anhydromevalonyl-CoA + N5-Hydroxy-L-ornithine <=> N5-Anhydromevalonyl-N5-hydroxy-L-ornithine. Reaction R13753.
5. N5-Anhydromevalonyl-N5-hydroxy-L-ornithine <=> Fusarinine C. 3 N5-Anhydromevalonyl-N5-hydroxy-L-ornithine <=> Fusarinine C (R13754). Catalysed by fusarinine C synthase: sidD (300795075).

## Reaction sequence 81
1. C22970 <=> C22971. C22970 + H2O <=> C22971 + Hexadecanoic acid (R13398, EC 3.-.-.-). Catalysed by GPI inositol-deacylase: PFLUO_LOCUS6398 (300792449).

Name of this pathway: Metabolic pathways - Penicillium psychrofluorescens
KEGG pathway ppsf01100
